Model Exported from COBRA Toolbox (hongzhonglu/yeast_GEM_multi_omics_analysis): Glycine, serine and threonine metabolism
Organism: Saccharomyces cerevisiae S288C
29 reactions and 20 genes.

- ATP + L-aspartate => 4-phospho-L-aspartate + ADP in the cytoplasm. aspartate kinase, encoded by HOM3.
- 4-phospho-L-aspartate + H+ + NADPH => L-aspartate 4-semialdehyde + NADP(+) + phosphate in the cytoplasm. aspartate-semialdehyde dehydrogenase, encoded by HOM2.
- H+ + L-aspartate 4-semialdehyde + NADH => L-homoserine + NAD in the cytoplasm. homoserine dehydrogenase (NADH), encoded by HOM6.
- ATP + L-homoserine => ADP + H+ + O-phospho-L-homoserine in the cytoplasm. homoserine kinase, encoded by THR1.
- H2O + O-phospho-L-homoserine => L-threonine + phosphate in the cytoplasm. threonine synthase, encoded by THR4.
- L-threonine => 2-oxobutanoate + ammonium in the cytoplasm. L-threonine deaminase, encoded by CHA1.
- H+ + L-aspartate 4-semialdehyde + NADPH => L-homoserine + NADP(+) in the cytoplasm. homoserine dehydrogenase (NADP), encoded by HOM6.
- L-allothreonine + NADP(+) <=> H+ + L-2-amino-3-oxobutanoate + NADPH in the cytoplasm. L-allo-threonine dehydrogenase, encoded by ORA1.
- CoA + L-2-amino-3-oxobutanoate => acetyl-CoA + L-glycine in the cytoplasm. glycine C-acetyltransferase, no gene assigned.
- L-serine + THF <=> 5,10-methylenetetrahydrofolate + H2O + L-glycine in the cytoplasm. glycine hydroxymethyltransferase, encoded by SHM2. alternative MetaNetX ID MNXR124474 (PR #220)
- H+ + L-2-amino-3-oxobutanoate => aminoacetone + CO2 in the cytoplasm. L-2-amino-3-oxobutanoate decarboxylation (spontaneous), no gene assigned.
- aminoacetone + H2O + oxygen => ammonium + hydrogen peroxide + methylglyoxal in the cytoplasm. Aminoacetone:oxygen oxidoreductase(deaminating)(flavin-containing), no gene assigned.
- L-serine + NADP(+) => H+ + L-alpha-formylglycine + NADPH in the cytoplasm. L-serine dehydrogenase, encoded by ORA1.
- L-serine + THF <=> 5,10-methylenetetrahydrofolate + H2O + L-glycine in the cytoplasm. glycine hydroxymethyltransferase, encoded by SHM1. alternative MetaNetX ID MNXR124474 (PR #220)
- L-glycine + NAD + THF => 5,10-methylenetetrahydrofolate + ammonium + CO2 + NADH in the cytoplasm. glycine cleavage system, encoded by GCV3 and GCV1 and LPD1 and GCV2.
- H+ + L-glycine + lipoamide => CO2 + S(8)-aminomethyldihydrolipoamide in the cytoplasm. glycine-cleavage complex (lipoamide), encoded by GCV3 and GCV1 and LPD1 and GCV2.
- S(8)-aminomethyldihydrolipoamide + THF => 5,10-methylenetetrahydrofolate + ammonium + dihydrolipoamide in the cytoplasm. glycine-cleavage system (lipoamide), encoded by GCV3 and GCV1 and LPD1 and GCV2.
- dihydrolipoamide + NAD => H+ + lipoamide + NADH in the cytoplasm. glycine-cleavage complex (lipoamide), encoded by (GCV3 and GCV1 and LPD1 and GCV2) or (KGD2 and LPD1 and KGD1).
- L-glycine + lipoylprotein => CO2 + S(8)-aminomethyldihydrolipoylprotein in the cytoplasm. glycine-cleavage complex (lipoylprotein), encoded by GCV3 and GCV1 and LPD1 and GCV2. model.S(606,395) curated (PR #222)
- H+ + S(8)-aminomethyldihydrolipoylprotein + THF => 5,10-methylenetetrahydrofolate + ammonium + dihydrolipoylprotein in the cytoplasm. glycine-cleavage complex (lipoylprotein), encoded by GCV3 and GCV1 and LPD1 and GCV2. MetaNetX ID curated (PR #220) | KEGG ID curated (PR #220) | model.S(606,396) curated (PR #222)
- dihydrolipoylprotein + NAD => H+ + lipoylprotein + NADH in the cytoplasm. glycine-cleavage complex (lipoylprotein), encoded by GCV3 and GCV1 and LPD1 and GCV2.
- 3-phosphonato-D-glycerate(3-) + NAD => 3-phospho-hydroxypyruvate + H+ + NADH in the cytoplasm. phosphoglycerate dehydrogenase, encoded by SER3 or SER33.
- 3-phospho-hydroxypyruvate + L-glutamate => 2-oxoglutarate + 3-phospho-serine in the cytoplasm. phosphoserine transaminase, encoded by SER1.
- NAD + 2-hydroxyglutarate <=> 2-oxoglutarate + H+ + NADH in the cytoplasm. phosphoglycerate dehydrogenase, encoded by SER33 or SER3. metabolites observed in metabolomics data (PR #156)
- 3-phospho-serine + H2O => L-serine + phosphate in the cytoplasm. phosphoserine phosphatase (L-serine), encoded by SER2.
- L-homocysteine + L-serine => H2O + L-cystathionine in the cytoplasm. cystathionine beta-synthase, encoded by CYS4.
- L-serine => ammonium + pyruvate in the cytoplasm. L-serine deaminase, encoded by CHA1.
- H2O + O-phospho-L-threonine => L-threonine + phosphate in the cytoplasm. acid phosphatase / phosphotransferase, no gene assigned.
- H2O + O-phosphonatooxy-D-serine(2-) <=> phosphate + D-Serine in the cytoplasm. D-O-Phosphoserine phosphohydrolase, no gene assigned.

Genes: HOM3, HOM2, CYS4, GCV3, GCV1, LPD1, GCV2, SHM2, SHM1, KGD2, KGD1, HOM6, THR1, ORA1, CHA1, SER3, SER33, SER2, SER1, THR4